One subsystem of Lactobacillus reuteri strain 609e (Tjmoutinho/Lactobacillus), a genome-scale metabolic model of Limosilactobacillus reuteri: 14 reactions and 16 genes.
The model file names no subsystems; reactions are grouped by the subsystem or pathway that their identifiers have in BiGG, VMH, KEGG or MetaCyc, so a group may be only a fragment of its pathway.

1. ATP:L-aspartate 4-phosphotransferase, EC 2.7.2.4
   ATP + L-Aspartate <-> ADP + 4-Phospho-L-aspartate  (cytosol)
   Genes: 1598_._318_._peg_._1256

2. L-Aspartate-4-semialdehyde:NADP+ oxidoreductase (phosphorylating), EC 1.2.1.11
   NADPH + H+ + 4-Phospho-L-aspartate -> NADP + Phosphate + L-Aspartate4-semialdehyde  (cytosol)
   Genes: 1598_._318_._peg_._1249 or 1598_._318_._peg_._1249

3. L-Homoserine:NAD+ oxidoreductase, EC 1.1.1.3
   NAD + L-Homoserine <-> NADH + H+ + L-Aspartate4-semialdehyde  (cytosol)
   Genes: 1598_._318_._peg_._97 or 1598_._318_._peg_._97

4. L-Homoserine:NADP+ oxidoreductase, EC 1.1.1.3
   NADP + L-Homoserine <-> NADPH + H+ + L-Aspartate4-semialdehyde  (cytosol)
   Genes: 1598_._318_._peg_._97 or 1598_._318_._peg_._97

5. ATP:(R)-glycerate 3-phosphotransferase, EC 2.7.1.31
   ATP + Glycerate <-> ADP + H+ + 3-Phosphoglycerate  (cytosol)
   Genes: 1598_._318_._peg_._1248

6. ATP:L-homoserine O-phosphotransferase, EC 2.7.1.39
   ATP + L-Homoserine <-> ADP + H+ + O-Phospho-L-homoserine  (cytosol)
   Genes: 1598_._318_._peg_._96

7. O-phospho-L-homoserine phosphate-lyase (adding water;L-threonine-forming), EC 4.2.3.1, 4.2.99.2
   H2O + O-Phospho-L-homoserine -> Phosphate + L-Threonine  (cytosol)
   Genes: 1598_._318_._peg_._98

8. rxn12191, EC 1.1.1.-, 1.1.1.1
   NADP + Choline <-> NADPH + H+ + Betaine aldehyde  (cytosol)
   Genes: 1598_._318_._peg_._1609 or 1598_._318_._peg_._1657 or 1598_._318_._peg_._248 or 1598_._318_._peg_._810

9. choline dehydrogenase, EC 1.1.1.1
   NAD + Choline <-> NADH + H+ + Betaine aldehyde  (cytosol)
   Genes: 1598_._318_._peg_._1609 or 1598_._318_._peg_._1657 or 1598_._318_._peg_._248 or 1598_._318_._peg_._810

10. L-cystathionine cysteine-lyase (deaminating; 2-oxobutanoate-forming), EC 4.4.1.1
   H2O + Cystathionine -> NH3 + L-Cysteine + 2-Oxobutyrate  (cytosol)
   Genes: 1598_._318_._peg_._217

11. L-serine hydro-lyase (adding hydrogen sulfide, L-cysteine-forming), EC 4.2.1.22
   L-Serine + H+ + H2S <-> H2O + L-Cysteine  (cytosol)
   Genes: 1598_._318_._peg_._861

12. L-serine ammonia-lyase, EC 4.2.1.13, 4.3.1.17, 4.3.1.19
   L-Serine -> NH3 + Pyruvate  (cytosol)
   Genes: 1598_._318_._peg_._356 and 1598_._318_._peg_._357

13. 5,10-Methylenetetrahydrofolate:glycine hydroxymethyltransferase, EC 2.1.2.1
   H2O + Glycine + 5-10-Methylenetetrahydrofolate <-> L-Serine + Tetrahydrofolate  (cytosol)
   Genes: 1598_._318_._peg_._298

14. S-aminomethyldihydrolipoylprotein:(6S)-tetrahydrofolate aminomethyltransferase (ammonia-forming), EC 2.1.2.10
   Tetrahydrofolate + S-Aminomethyldihydrolipoylprotein -> NH3 + 5-10-Methylenetetrahydrofolate + Dihydrolipolprotein  (cytosol)
   Genes: 1598_._318_._peg_._86

Genes: 1598_._318_._peg_._356, 1598_._318_._peg_._357, 1598_._318_._peg_._1256, 1598_._318_._peg_._1248, 1598_._318_._peg_._298, 1598_._318_._peg_._97, 1598_._318_._peg_._1249, 1598_._318_._peg_._96, 1598_._318_._peg_._1609, 1598_._318_._peg_._1657, 1598_._318_._peg_._248, 1598_._318_._peg_._810, 1598_._318_._peg_._98, 1598_._318_._peg_._861, 1598_._318_._peg_._86, 1598_._318_._peg_._217

Subsystem: Glycine, serine and threonine metabolism